Chloroalkane and chloroalkene degradation in an organism or community that the file does not name
Subsystem of Rhizobium_SEED_model (davidarturolr/BCOM4102), a genome-scale metabolic model of an organism or community that the file does not name. It holds 3 reactions and 7 genes.
The model file names no subsystems; reactions are grouped by the subsystem or pathway that their identifiers have in BiGG, VMH, KEGG or MetaCyc, so a group may be only a fragment of its pathway.

reaction | equation | compartment | EC | gene rule | PMID
rxn14054_c0: trans-3-Chloro-2-propene-1-ol:NAD+ oxidoreductase | NAD + trans-3-Chloro-2-propene-1-ol ⇌ NADH + H+ + 3-Chloroallyl aldehyde | cytosol_0 | 1.1.1.1 | fig|6666666.757264.peg.519 or fig|6666666.757264.peg.43 or fig|6666666.757264.peg.33 or fig|6666666.757264.peg.593 or fig|6666666.757264.peg.359 | -
rxn14089_c0: cis-3-Chloro-2-propene-1-ol:NAD+ oxidoreductase | NAD + cis-3-Chloro-2-propene-1-ol ⇌ NADH + H+ + cis-3-Chloroallyl aldehyde | cytosol_0 | 1.1.1.1 | fig|6666666.757264.peg.33 or fig|6666666.757264.peg.43 or fig|6666666.757264.peg.593 or fig|6666666.757264.peg.359 or fig|6666666.757264.peg.519 | -
rxn00428_c0: dichloromethane chloride lyase adding H2O chloride hydrolysing formaldehyde forming | H2O + Dichloromethane ⇌ Formaldehyde + 2 H+ + 2 Cl- | cytosol_0 | 4.5.1.3 | fig|6666666.757264.peg.282 or fig|6666666.757264.peg.739 | -